One subsystem of AGORA2 Enterococcus faecalis TX4244, a genome-scale metabolic model of Enterococcus faecalis TX4244, version 2.01: 7 reactions and 9 genes.

1. 4-Hydroxy-L-threonine synthase, EC 4.2.3.1
   H2O + O-Phospho-4-hydroxy-L-threonine => 4-Hydroxy-L-threonine + phosphate  (cytosol)
   Genes: WP_002356733.1 or HMPREF9497_RS15285

2. 4-Hydroxy-L-threonine decarboxylase
   4-Hydroxy-L-threonine + H+ <=> 3-Aminopropane-1,2-diol + CO2  (cytosol)
   Genes: WP_002355939.1

3. Erythrose 4-phosphate dehydrogenase, EC 1.2.1.72
   D-Erythrose 4-phosphate + H2O + NAD+ <=> 4-Phospho-D-erythronate + 2 H+ + NADH  (cytosol)
   Genes: 749494.3.1390.peg

4. Erythronate 4-phosphate (4per) dehydrogenase, EC 1.1.1.290
   4-Phospho-D-erythronate + NAD+ <=> H+ + NADH + 2-Oxo-3-hydroxy-4-phosphobutanoate  (cytosol)
   Genes: 749494.3.2441_4.peg

5. Pyridoxamine Kinase, EC 2.7.1.35
   ATP + Pyridoxamine => ADP + H+ + Pyridoxamine 5-phosphate  (cytosol)
   Genes: WP_002384228.1 or HMPREF9497_RS15280

6. Pyridoxal Kinase, EC 2.7.1.35
   ATP + Pyridoxal => ADP + H+ + Pyridoxal 5-phosphate  (cytosol)
   Genes: 749494.3.1777_12.peg or 749494.3.1869_12.peg

7. Pyridoxine Kinase, EC 2.7.1.35
   ATP + Pyridoxine => ADP + H+ + Pyridoxine 5-phosphate  (cytosol)
   Genes: HMPREF9497_RS15280 or WP_002384228.1

Subsystem: Vitamin B6 metabolism